Transport [c, e] in Saccharomyces cerevisiae S288C (part 1 of 2)
Subsystem of The Consensus Genome-Scale Metabolic Model of Yeast (hongzhonglu/digital_cell_course), a genome-scale metabolic model of Saccharomyces cerevisiae S288C. It holds 207 reactions and 85 genes.

1. (R,R)-butanediol transport (r_1097)
   (R,R)-2,3-butanediol [cytoplasm] <-> (R,R)-2,3-butanediol [extracellular]
   Evidence: PMID 10938079

2. 2-methylbutyl transport (r_1098)
   2-methylbutyl acetate [cytoplasm] -> 2-methylbutyl acetate [extracellular]
   Evidence: PMID 10653746

3. 4-aminobutyrate transport (r_1101)
   gamma-aminobutyrate [extracellular] + H+ [extracellular] -> gamma-aminobutyrate [cytoplasm] + H+ [cytoplasm]
   Genes: UGA4 [YDL210W] or PUT4 [YOR348C]

4. 5-formyltetrahydrofolic acid transport (r_1103)
   5-formyltetrahydrofolic acid [extracellular] <-> 5-formyltetrahydrofolic acid [cytoplasm]
   Evidence: PMID 8573145

5. acetate transport (r_1106)
   acetate [cytoplasm] <-> acetate [extracellular]
   Genes: ADY2 [YCR010C]
   Evidence: PMID 14968426

6. acetic ester transport (r_1107)
   ethyl acetate [cytoplasm] -> ethyl acetate [extracellular]
   Evidence: PMID 10653746

7. adenine transport (r_1108)
   adenine [extracellular] + H+ [extracellular] -> adenine [cytoplasm] + H+ [cytoplasm]
   Genes: FCY2 [YER056C] or FCY21 [YER060W] or FCY22 [YER060W-A]

8. ammonia transport (r_1115)
   ammonium [extracellular] <-> ammonium [cytoplasm]
   Genes: ATO3 [YDR384C] or MEP1 [YGR121C] or MEP2 [YNL142W] or MEP3 [YPR138C]
   Evidence: PMID 12966084

9. cytosine transport (r_1133)
   cytosine [extracellular] + H+ [extracellular] -> cytosine [cytoplasm] + H+ [cytoplasm]
   Genes: FCY2 [YER056C] or FCY21 [YER060W] or FCY22 [YER060W-A] or TPN1 [YGL186C]

10. D-fructose transport (r_1134)
   D-fructose [extracellular] -> D-fructose [cytoplasm]
   Genes: HXT15 [YDL245C] or HXT7 [YDR342C] or HXT6 [YDR343C] or HXT3 [YDR345C] or HXT13 [YEL069C] or HXT10 [YFL011W] or HXT4 [YHR092C] or HXT1 [YHR094C] or HXT5 [YHR096C] or HXT8 [YJL214W] or HXT9 [YJL219W] or HXT16 [YJR158W] or HXT2 [YMR011W] or HXT17 [YNR072W] or HXT11 [YOL156W]
   Note: equation curated (Issue #332)

11. D-mannose transport (r_1139)
   D-mannose [extracellular] + H+ [extracellular] -> D-mannose [cytoplasm] + H+ [cytoplasm]
   Genes: HXT15 [YDL245C] or HXT7 [YDR342C] or HXT1 [YHR094C] or HXT6 [YDR343C] or HXT3 [YDR345C] or HXT13 [YEL069C] or HXT10 [YFL011W] or HXT5 [YHR096C] or HXT8 [YJL214W] or HXT9 [YJL219W] or HXT16 [YJR158W] or HXT17 [YNR072W] or HXT11 [YOL156W]

12. folic acid transport (r_1164)
   folate [extracellular] <-> folate [cytoplasm]
   Evidence: PMID 15215118

13. glucose transport (r_1166)
   D-glucose [extracellular] -> D-glucose [cytoplasm]
   Genes: HXT15 [YDL245C] or MPH2 [YDL247W] or HXT7 [YDR342C] or HXT6 [YDR343C] or HXT3 [YDR345C] or STL1 [YDR536W] or HXT13 [YEL069C] or HXT10 [YFL011W] or HXT4 [YHR092C] or HXT1 [YHR094C] or HXT5 [YHR096C] or HXT8 [YJL214W] or HXT9 [YJL219W] or HXT16 [YJR158W] or MPH3 [YJR160C] or GAL2 [YLR081W] or HXT2 [YMR011W] or HXT17 [YNR072W] or HXT11 [YOL156W] or CIN10 [YDR387C]
   Evidence: PMID 10618490

14. glycerol transport (r_1171)
   glycerol [extracellular] + H+ [extracellular] -> glycerol [cytoplasm] + H+ [cytoplasm]
   Genes: STL1 [YDR536W] or GUP1 [YGL084C] or GUP2 [YPL189W]
   Evidence: PMID 15703210, 21623372

15. glycine transport (r_1173)
   H+ [extracellular] + L-glycine [extracellular] <-> H+ [cytoplasm] + L-glycine [cytoplasm]
   Genes: AGP1 [YCL025C] or GAP1 [YKR039W] or TAT2 [YOL020W] or PUT4 [YOR348C] or DIP5 [YPL265W]
   Evidence: PMID 9573211

16. guanine transport (r_1176)
   guanine [extracellular] + H+ [extracellular] <-> guanine [cytoplasm] + H+ [cytoplasm]
   Genes: FCY2 [YER056C] or FCY21 [YER060W] or FCY22 [YER060W-A]

17. iron (II) transport (r_1178)
   iron(2+) [extracellular] -> iron(2+) [cytoplasm]
   Genes: FET4 [YMR319C] or FET3 [YMR058W]
   Evidence: PMID 9115232

18. isoamyl acetate transport (r_1180)
   isoamyl acetate [cytoplasm] -> isoamyl acetate [extracellular]
   Evidence: PMID 10653746

19. isobutyl acetate transport (r_1181)
   isobutyl acetate [cytoplasm] -> isobutyl acetate [extracellular]
   Evidence: PMID 10653746

20. L-alanine transport (r_1183)
   H+ [extracellular] + L-alanine [extracellular] <-> H+ [cytoplasm] + L-alanine [cytoplasm]
   Genes: AGP1 [YCL025C] or GAP1 [YKR039W] or PUT4 [YOR348C] or DIP5 [YPL265W]
   Evidence: PMID 7495881, 9489675

21. L-asparagine transport (r_1186)
   H+ [extracellular] + L-asparagine [extracellular] <-> H+ [cytoplasm] + L-asparagine [cytoplasm]
   Genes: AGP1 [YCL025C] or GNP1 [YDR508C] or GAP1 [YKR039W] or DIP5 [YPL265W]
   Evidence: PMID 8660458

22. L-carnitine transport (r_1191)
   (R)-carnitine [extracellular] <-> (R)-carnitine [cytoplasm]
   Genes: AGP2 [YBR132C]

23. L-cystine transport (r_1192)
   H+ [extracellular] + L-cysteine [extracellular] <-> H+ [cytoplasm] + L-cysteine [cytoplasm]
   Genes: BAP2 [YBR068C] or TAT1 [YBR069C] or AGP1 [YCL025C] or BAP3 [YDR046C] or GNP1 [YDR508C] or GAP1 [YKR039W] or TAT2 [YOL020W]
   Evidence: PMID 9573211

24. L-glutamine transport (r_1199)
   H+ [extracellular] + L-glutamine [extracellular] <-> H+ [cytoplasm] + L-glutamine [cytoplasm]
   Genes: AGP1 [YCL025C] or GNP1 [YDR508C] or GAP1 [YKR039W] or DIP5 [YPL265W]

25. L-histidine transport (r_1201)
   H+ [extracellular] + L-histidine [extracellular] <-> H+ [cytoplasm] + L-histidine [cytoplasm]
   Genes: TAT1 [YBR069C] or HIP1 [YGR191W] or GAP1 [YKR039W]

26. L-isoleucine transport (r_1205)
   H+ [extracellular] + L-isoleucine [extracellular] <-> H+ [cytoplasm] + L-isoleucine [cytoplasm]
   Genes: BAP2 [YBR068C] or TAT1 [YBR069C] or AGP1 [YCL025C] or BAP3 [YDR046C] or GAP1 [YKR039W]

27. L-leucine transport (r_1211)
   H+ [extracellular] + L-leucine [extracellular] <-> H+ [cytoplasm] + L-leucine [cytoplasm]
   Genes: BAP2 [YBR068C] or TAT1 [YBR069C] or AGP1 [YCL025C] or BAP3 [YDR046C] or GNP1 [YDR508C] or GAP1 [YKR039W]

28. L-lysine transport (r_1213)
   H+ [extracellular] + L-lysine [extracellular] <-> H+ [cytoplasm] + L-lysine [cytoplasm]
   Genes: GAP1 [YKR039W] or LYP1 [YNL268W]

29. L-methionine transport (r_1214)
   H+ [extracellular] + L-methionine [extracellular] <-> H+ [cytoplasm] + L-methionine [cytoplasm]
   Genes: BAP2 [YBR068C] or AGP1 [YCL025C] or BAP3 [YDR046C] or GNP1 [YDR508C] or MUP1 [YGR055W] or MUP3 [YHL036W] or GAP1 [YKR039W]

30. L-phenylalanine transport (r_1215)
   H+ [extracellular] + L-phenylalanine [extracellular] <-> H+ [cytoplasm] + L-phenylalanine [cytoplasm]
   Genes: BAP2 [YBR068C] or AGP1 [YCL025C] or BAP3 [YDR046C] or GAP1 [YKR039W] or TAT2 [YOL020W]

31. L-proline transport (r_1216)
   H+ [extracellular] + L-proline [extracellular] <-> H+ [cytoplasm] + L-proline [cytoplasm]
   Genes: GAP1 [YKR039W] or PUT4 [YOR348C]

32. L-serine transport (r_1217)
   H+ [extracellular] + L-serine [extracellular] <-> H+ [cytoplasm] + L-serine [cytoplasm]
   Genes: AGP1 [YCL025C] or GNP1 [YDR508C] or AGP3 [YFL055W] or GAP1 [YKR039W] or DIP5 [YPL265W] or TMS1 [YDR105C]

33. L-threonine transport (r_1218)
   H+ [extracellular] + L-threonine [extracellular] <-> H+ [cytoplasm] + L-threonine [cytoplasm]
   Genes: AGP1 [YCL025C] or GNP1 [YDR508C] or GAP1 [YKR039W]
   Evidence: PMID 9489675

34. L-tryptophan transport (r_1219)
   H+ [extracellular] + L-tryptophan [extracellular] <-> H+ [cytoplasm] + L-tryptophan [cytoplasm]
   Genes: BAP2 [YBR068C] or TAT1 [YBR069C] or BAP3 [YDR046C] or GAP1 [YKR039W] or TAT2 [YOL020W]
   Evidence: PMID 9573211

35. L-tyrosine transport (r_1223)
   H+ [extracellular] + L-tyrosine [extracellular] <-> H+ [cytoplasm] + L-tyrosine [cytoplasm]
   Genes: BAP2 [YBR068C] or TAT1 [YBR069C] or AGP1 [YCL025C] or BAP3 [YDR046C] or GAP1 [YKR039W] or TAT2 [YOL020W]

36. L-valine transport (r_1224)
   H+ [extracellular] + L-valine [extracellular] <-> H+ [cytoplasm] + L-valine [cytoplasm]
   Genes: BAP2 [YBR068C] or TAT1 [YBR069C] or AGP1 [YCL025C] or BAP3 [YDR046C] or GAP1 [YKR039W]

37. phenethyl acetate transport (r_1243)
   phenethyl acetate [cytoplasm] -> phenethyl acetate [extracellular]
   Evidence: PMID 10653746

38. phosphate transport (r_1244)
   H+ [extracellular] + phosphate [extracellular] <-> H+ [cytoplasm] + phosphate [cytoplasm]
   Genes: PHO89 [YBR296C] or PHO87 [YCR037C] or PHO90 [YJL198W] or PHO84 [YML123C] or PHO91 [YNR013C]

39. potassium transport (r_1249)
   H+ [extracellular] + potassium [extracellular] <-> H+ [cytoplasm] + potassium [cytoplasm]
   Genes: NHX1 [YDR456W] or TRK1 [YJL129C]
   Evidence: PMID 3043197

40. putrescine transport (r_1251)
   H+ [cytoplasm] + putrescine [extracellular] <-> H+ [extracellular] + putrescine [cytoplasm]
   Genes: TPO1 [YLL028W] or TPO4 [YOR273C]
   Evidence: PMID 9920864

41. pyridoxine symport (r_1253)
   H+ [extracellular] + pyridoxine [extracellular] <-> H+ [cytoplasm] + pyridoxine [cytoplasm]
   Genes: TPN1 [YGL186C]
   Evidence: PMID 12649274

42. sodium proton antiporter (r_1258)
   H+ [extracellular] + sodium [cytoplasm] <-> H+ [cytoplasm] + sodium [extracellular]
   Genes: NHX1 [YDR456W] or NHA1 [YLR138W]

43. spermidine transport (r_1260)
   H+ [cytoplasm] + spermidine [extracellular] <-> H+ [extracellular] + spermidine [cytoplasm]
   Genes: AGP2 [YBR132C] or DUR3 [YHL016C] or GAP1 [YKR039W] or TPO1 [YLL028W] or TPO4 [YOR273C] or SAM3 [YPL274W]
   Evidence: PMID 17218313, 9920864

44. spermine transport (r_1262)
   H+ [cytoplasm] + spermine [extracellular] <-> H+ [extracellular] + spermine [cytoplasm]
   Genes: TPO2 [YGR138C] or TPO1 [YLL028W] or TPO4 [YOR273C] or TPO3 [YPR156C]
   Evidence: PMID 9920864

45. sulfate uniport (r_1266)
   sulphate [extracellular] -> sulphate [cytoplasm]
   Genes: SUL1 [YBR294W] or SUL2 [YLR092W]

46. taurine transport (r_1268)
   taurine [cytoplasm] <-> taurine [extracellular]
   Evidence: PMID 8293962

47. thiamine transport (r_1270)
   H+ [extracellular] + thiamine [extracellular] -> H+ [cytoplasm] + thiamine [cytoplasm]
   Genes: THI7 [YLR237W] or NRT1 [YOR071C] or THI72 [YOR192C]
   Note: MetaNetX ID curated (PR #220)

48. water diffusion (r_1277)
   H2O [extracellular] <-> H2O [cytoplasm]
   Genes: AQY2 [YLL052C] or AQY1 [YPR192W]
   Evidence: PMID 9765289

49. 2-isopropylmalate transport (r_1573)
   2-isopropylmalate [cytoplasm] <-> 2-isopropylmalate [extracellular]

50. 2-methyl-1-butanol transport (r_1575)
   2-methylbutanol [cytoplasm] <-> 2-methylbutanol [extracellular]

51. 2-methylbutanal transport (r_1578)
   2-methylbutanal [cytoplasm] <-> 2-methylbutanal [extracellular]

52. 2-methylpropanal transport (r_1582)
   isobutyraldehyde [cytoplasm] <-> isobutyraldehyde [extracellular]

53. 2-phenylethanol transport (r_1590)
   2-phenylethanol [extracellular] <-> 2-phenylethanol [cytoplasm]

54. 3-methyl-oxopentanoate trasport (r_1597)
   (S)-3-methyl-2-oxopentanoate [extracellular] <-> (S)-3-methyl-2-oxopentanoate [cytoplasm]

55. 3-methylbutanal transport (r_1599)
   3-methylbutanal [cytoplasm] <-> 3-methylbutanal [extracellular]
   Note: MetaNetX ID curated (PR #220)

56. 4-aminobenzoate transport (r_1605)
   4-aminobenzoate [cytoplasm] <-> 4-aminobenzoate [extracellular]

57. 7,8-diaminononanoate transport (r_1628)
   7,8-diaminononanoate [extracellular] <-> 7,8-diaminononanoate [cytoplasm]

58. acetaldehyde transport (r_1633)
   acetaldehyde [extracellular] <-> acetaldehyde [cytoplasm]

59. citrate transport (r_1686)
   citrate [extracellular] <-> citrate [cytoplasm]

60. CO2 transport (r_1697)
   carbon dioxide [cytoplasm] <-> carbon dioxide [extracellular]

61. D-glucosamine 6-phosphate uniport (r_1713)
   alpha-D-glucosamine 6-phosphate [extracellular] <-> alpha-D-glucosamine 6-phosphate [cytoplasm]

62. deoxyadenosine transport (r_1728)
   2'-deoxyadenosine [extracellular] -> 2'-deoxyadenosine [cytoplasm]

63. deoxycytidine transport (r_1731)
   deoxycytidine [extracellular] -> deoxycytidine [cytoplasm]

64. deoxyguanosine transport (r_1732)
   2'-deoxyguanosine [extracellular] -> 2'-deoxyguanosine [cytoplasm]

65. deoxyinosine transport (r_1733)
   2'-deoxyinosine [extracellular] -> 2'-deoxyinosine [cytoplasm]

66. dTTP uniport (r_1750)
   dTTP [extracellular] <-> dTTP [cytoplasm]

67. ethanol transport (r_1762)
   ethanol [cytoplasm] <-> ethanol [extracellular]

68. myristate (n-C14:0) transport (r_1777)
   myristate [extracellular] <-> myristate [cytoplasm]

69. formate transport (r_1796)
   fumarate [extracellular] <-> fumarate [cytoplasm]

70. glycoaldehyde transport (r_1813)
   glycolaldehyde [extracellular] <-> glycolaldehyde [cytoplasm]

71. guanosine transport (r_1823)
   guanosine [extracellular] -> guanosine [cytoplasm]

72. H+ diffusion (r_1824)
   H+ [extracellular] -> H+ [cytoplasm]

73. hexadecanoate (n-C16:0) transport (r_1835)
   palmitate [extracellular] <-> palmitate [cytoplasm]
   Genes: FAT1 [YBR041W]

74. hexadecenoate (n-C16:1) transport (r_1836)
   palmitoleate [extracellular] <-> palmitoleate [cytoplasm]
   Genes: FAT1 [YBR041W]

75. hypoxanthine transport (r_1842)
   hypoxanthine [extracellular] <-> hypoxanthine [cytoplasm]

76. indole-3-acetaldehyde transport (r_1845)
   indol-3-ylacetaldehyde [cytoplasm] <-> indol-3-ylacetaldehyde [extracellular]

77. inosine transport (r_1848)
   inosine [extracellular] -> inosine [cytoplasm]

78. isoamyl alcohol transport (r_1863)
   isoamylol [cytoplasm] <-> isoamylol [extracellular]

79. isobutyl alcohol transport (r_1868)
   isobutanol [cytoplasm] <-> isobutanol [extracellular]

80. L-arabinitol transport (r_1876)
   L-arabinitol [extracellular] <-> L-arabinitol [cytoplasm]

81. L-homoserine transport (r_1895)
   L-homoserine [extracellular] <-> L-homoserine [cytoplasm]

82. L-malate transport (r_1901)
   (S)-malate [extracellular] <-> (S)-malate [cytoplasm]

83. alpha-ketoglutarate/malate transporter (r_1652)
   (S)-malate [extracellular] + 2-oxoglutarate [cytoplasm] <-> (S)-malate [cytoplasm] + 2-oxoglutarate [extracellular]

84. 2-oxoglutarate transport (r_1588)
   2-oxoglutarate [extracellular] <-> 2-oxoglutarate [cytoplasm]

85. L-sorbose transport (r_1910)
   L-sorbose [extracellular] <-> L-sorbose [cytoplasm]
   Genes: HXT15 [YDL245C] or HXT7 [YDR342C] or HXT6 [YDR343C] or HXT3 [YDR345C] or HXT13 [YEL069C] or HXT10 [YFL011W] or HXT4 [YHR092C] or HXT5 [YHR096C] or HXT8 [YJL214W] or HXT9 [YJL219W] or HXT16 [YJR158W] or HXT17 [YNR072W] or HXT11 [YOL156W]

86. NMN transport (r_1972)
   NMN [extracellular] -> NMN [cytoplasm]

87. O2 transport (r_1979)
   oxygen [extracellular] <-> oxygen [cytoplasm]

88. octadecanoate (n-C18:0) transport (r_1981)
   stearate [extracellular] <-> stearate [cytoplasm]
   Genes: FAT1 [YBR041W]

89. oxaloacetate transport (r_1988)
   oxaloacetate [cytoplasm] <-> oxaloacetate [extracellular]

90. PAP uniport (r_1998)
   adenosine 3',5'-bismonophosphate [extracellular] <-> adenosine 3',5'-bismonophosphate [cytoplasm]

91. phenylacetaldehyde transport (r_2002)
   phenylacetaldehyde [cytoplasm] <-> phenylacetaldehyde [extracellular]

92. succinate transport (r_2057)
   succinate [extracellular] <-> succinate [cytoplasm]

93. thymidine transport (r_2075)
   thymidine [extracellular] <-> thymidine [cytoplasm]

94. tryptophol transport (r_2084)
   tryptophol [cytoplasm] <-> tryptophol [extracellular]

95. xanthine transport (r_2101)
   9H-xanthine [extracellular] <-> 9H-xanthine [cytoplasm]

96. xanthosine transport (r_2103)
   xanthosine [extracellular] -> xanthosine [cytoplasm]

97. 14-demethyllanosterol transport (r_2136)
   14-demethyllanosterol [extracellular] <-> 14-demethyllanosterol [cytoplasm]

98. ergosta-5,7,22,24(28)-tetraen-3beta-ol transport (r_2139)
   ergosta-5,7,22,24(28)-tetraen-3beta-ol [extracellular] <-> ergosta-5,7,22,24(28)-tetraen-3beta-ol [cytoplasm]

99. octanoate (n-C8:0) transport (r_2184)
   octanoate [extracellular] <-> octanoate [cytoplasm]

100. decanoate (n-C10:0) transport (r_2185)
   decanoate [extracellular] <-> decanoate [cytoplasm]

101. laurate (n-C12:0) transport (r_2186)
   laurate [extracellular] <-> laurate [cytoplasm]
   Genes: FAT1 [YBR041W]

102. octadecenoate (n-C18:1) transport (r_2192)
   oleate [extracellular] <-> oleate [cytoplasm]
   Genes: FAT1 [YBR041W]

103. Sodium transport ATPase 5 (EC 3.6.3.7) (r_4224)
   ATP [cytoplasm] + H2O [cytoplasm] + sodium [cytoplasm] -> ADP [cytoplasm] + H+ [cytoplasm] + phosphate [cytoplasm] + sodium [extracellular]
   Genes: ENA5 [YDR038C] or ENA2 [YDR039C] or ENA1 [YDR040C]
   Note: added after new annotation (PR #142)

104. Broad-range acid phosphatase DET1 (EC 3.1.3.-) (Decreased ergosterol transport protein 1) (r_4225)
   ATP [cytoplasm] + H2O [cytoplasm] + sterols [extracellular] <-> ADP [cytoplasm] + H+ [cytoplasm] + phosphate [cytoplasm] + sterols [cytoplasm]
   Genes: DET1 [YDR051C] or YOL075C
   Note: added after new annotation (PR #142)

105. Protein PNS1 (pH nine-sensitive protein 1) (r_4332)
   choline [cytoplasm] <-> choline [extracellular]
   Genes: PNS1 [YOR161C]
   Note: added after new annotation (PR #142)

106. glycerol 2-phosphate(2-) transport (r_4341)
   glycerol 2-phosphate(2-) [extracellular] <-> glycerol 2-phosphate(2-) [cytoplasm]
   Note: added after the Biolog update (PR #149); bigg:GLYC2Ptex;glycerol 2-phosphate(2-)_P Source | MetaNetX ID curated (PR #220)

107. L-Threonine phosphate transport in via proton symport (r_4343)
   H+ [extracellular] + O-phospho-L-threonine [extracellular] <-> H+ [cytoplasm] + O-phospho-L-threonine [cytoplasm]
   Note: added after the Biolog update (PR #149); seed:rxn11407;O-phospho-L-threonine_P Source

108. Guanosine transport via proton symport (r_4346)
   H+ [extracellular] + guanosine 2'-monophosphate [extracellular] <-> H+ [cytoplasm] + guanosine 2'-monophosphate [cytoplasm]
   Note: added after the Biolog update (PR #149); guanosine 2'-monophosphate_P Source

109. Guanosine transport via proton symport(for 3'-GMP) (r_4348)
   H+ [extracellular] + 3'-GMP [extracellular] <-> H+ [cytoplasm] + 3'-GMP [cytoplasm]
   Note: added after the Biolog update (PR #149); 3'-GMP_P Source

110. 2-Phosphoglycolate transport in/out via proton symport (r_4349)
   H+ [extracellular] + 2-phosphoglycolate [extracellular] <-> H+ [cytoplasm] + 2-phosphoglycolate [cytoplasm]
   Note: added after the Biolog update (PR #149); seed:rxn05473;2-phosphoglycolate_P Source

111. cysteamine S-phosphate transport via proton symport (r_4352)
   cysteamine S-phosphate [extracellular] <-> cysteamine S-phosphate [cytoplasm]
   Note: added after the Biolog update (PR #149); cysteamine S-phosphate_P Source

112. 2-aminobutyrate transport (r_4356)
   H+ [extracellular] + 2-aminobutanoate [extracellular] <-> H+ [cytoplasm] + 2-aminobutanoate [cytoplasm]
   Note: added after the Biolog update (PR #149); 2-aminobutanoate_N Source

113. Uridine 2'-phosphate transport in via proton symport (r_4358)
   H+ [extracellular] + uridine 2'-phosphate [extracellular] <-> H+ [cytoplasm] + uridine 2'-phosphate [cytoplasm]
   Note: added after the Biolog update (PR #149); seed:rxn11403;uridine 2'-phosphate_P Source

114. 3'-UMP transport in via proton symport (r_4360)
   H+ [extracellular] + 3'-UMP [extracellular] <-> H+ [cytoplasm] + 3'-UMP [cytoplasm]
   Note: added after the Biolog update (PR #149); seed:rxn05480;3'-UMP_P Source

115. Gly-Met transport via proton symport (r_4361)
   H+ [extracellular] + Gly-Met [extracellular] <-> H+ [cytoplasm] + Gly-Met [cytoplasm]
   Genes: DAL5 [YJR152W] or PTR2 [YKR093W]
   Note: added after the Biolog update (PR #149); seed:rxn12552;Gly-Met_N Source

116. N-phosphocreatine transport (r_4364)
   H+ [extracellular] + N-phosphocreatine [extracellular] <-> H+ [cytoplasm] + N-phosphocreatine [cytoplasm]
   Note: added after the Biolog update (PR #149); N-phosphocreatine_P Source

117. creatinine transport (r_4365)
   H+ [extracellular] + creatinine [extracellular] <-> H+ [cytoplasm] + creatinine [cytoplasm]
   Note: added after the Biolog update (PR #149); N-phosphocreatine_P Source

118. L-arginine phosphate transport in/out via proton symport (r_4367)
   H+ [extracellular] + N(omega)-phospho-L-arginine [extracellular] <-> H+ [cytoplasm] + N(omega)-phospho-L-arginine [cytoplasm]
   Note: added after the Biolog update (PR #149); seed:rxn05502;N(omega)-phospho-L-arginine_P Source

119. Tripolyphosphate transport in via proton symport (r_4369)
   H+ [extracellular] + triphosphate [extracellular] <-> H+ [cytoplasm] + triphosphate [cytoplasm]
   Note: added after the Biolog update (PR #149); seed:rxn05717;triphosphate_P Source